One subsystem of Path2Models BMID000000141175, a genome-scale metabolic model of Listeria seeligeri serovar 1/2b (strain ATCC 35967 / DSM 20751 / CIP 100100 / SLCC 3954): 3 reactions and 5 genes.
The model assigns no subsystems; reactions are grouped by the KEGG pathway of their KEGG reaction, so a group may be only a fragment of its pathway. Arrows are two-way because the pipeline did not curate directions.

1. ATP:D-glucose 6-phosphotransferase, EC 2.7.1.1, 2.7.1.2
   H(+) + beta-D-glucose 6-phosphate(2-) + ADP <-> ATP + D-glucopyranose  (intracellular)
   Genes: LSE_RS06240 [lse_1255]

2. FMNH2:NADP+ oxidoreductase, EC 1.5.1.-, 1.5.1.29, 1.5.1.38, 1.5.1.39
   2 H(+) + flavin mononucleotide + NADPH <-> FMNH2 + NADP(+)  (intracellular)
   Genes: LSE_RS04300 [lse_0855] or MetaCyc_GI10_877_MONOMER

3. FMNH2:NAD+ oxidoreductase, EC 1.5.1.-, 1.5.1.29, 1.5.1.39, 1.5.1.41, 1.5.1.42
   2 H(+) + NADH(2-) + flavin mononucleotide <-> FMNH2 + NAD(+)  (intracellular)
   Genes: LSE_RS04300 [lse_0855] or MetaCyc_GI10_420_MONOMER or MetaCyc_GI10_2448_MONOMER

Genes: LSE_RS06240, LSE_RS04300, MetaCyc_GI10_877_MONOMER, MetaCyc_GI10_420_MONOMER, MetaCyc_GI10_2448_MONOMER

Subsystem: Butirosin and neomycin biosynthesis